One subsystem of AGORA2 Lactobacillus paracasei BD II, a genome-scale metabolic model of Lactobacillus paracasei BD II, version 2.01: 13 reactions and 19 genes.
Reactions are grouped by the subsystem they have in other AGORA2 strains.

reaction | equation | compartment | EC | gene rule | PMID
ATP synthase (four protons for one ATP) | ADP [cytoplasm] + 4 H+ [extracellular] + phosphate [cytoplasm] -> ATP [cytoplasm] + H2O [cytoplasm] + 3 H+ [cytoplasm] | several | 3.6.3.14 | LCBD_RS06745 and unknown genes and LCBD_RS06740 and LCBD_RS06750 and (WP_003564973.1 or LCBD_RS06760) and unknown gene and LCBD_RS06755 and unknown gene | -
cytochrome oxidase bd (ubiquinol-8: 2 protons) | 2 H+ [cytoplasm] + 0.5 O2 [cytoplasm] + Ubiquinol-8 [cytoplasm] -> H2O [cytoplasm] + 2 H+ [extracellular] + Ubiquinone-8 [cytoplasm] | several | 1.10.3.14 | 998820.3.15_17.peg or 998820.3.16_19.peg or 998820.3.2354.peg or 998820.3.2355_17.peg | -
Fe2 NAD oxidoreductase | 2 Fe2+ + H+ + NAD+ <-> 2 Fe3+ + NADH | cytoplasm | - | LCBD_RS00365 | -
flavin reductase (NAD) | H+ + NADH + Riboflavin -> NAD+ + Reduced riboflavin | cytoplasm | 1.5.1.36, 1.5.1.41 | LCBD_RS09010 | -
ferredoxin oxidoreductase | Reduced ferredoxin + NADP+ <-> Oxidized ferredoxin + H+ + NADPH | cytoplasm | 1.18.1.2 | WP_012491220.1 | -
hydrogenase (ubiquinone-8: 2 protons) | Hydrogen [cytoplasm] + 2 H+ [cytoplasm] + Ubiquinone-8 [cytoplasm] -> 2 H+ [extracellular] + Ubiquinol-8 [cytoplasm] | several | 1.12.99.6 | unknown genes and (WP_003576111.1 or WP_014566348.1 or LCBD_RS00075 or LCBD_RS11580) and unknown genes | -
NADH dehydrogenase (ubiquinone-8 ) | H+ + NADH + Ubiquinone-8 -> NAD+ + Ubiquinol-8 | cytoplasm | 1.6.5.3 | WP_003567189.1 | -
NADH dehydrogenase (ubiquinone-8 & 3.5 protons) | 4.5 H+ [cytoplasm] + NADH [cytoplasm] + Ubiquinone-8 [cytoplasm] -> 3.5 H+ [extracellular] + NAD+ [cytoplasm] + Ubiquinol-8 [cytoplasm] | several | 1.6.5.3 | WP_003584805.1 | -
NADH dehydrogenase (demethylmenaquinone-8 & 2.8 protons) | 2-Demethylmenaquinone 8 [cytoplasm] + 3.8 H+ [cytoplasm] + NADH [cytoplasm] -> 2-Demethylmenaquinol 8 [cytoplasm] + 2.8 H+ [extracellular] + NAD+ [cytoplasm] | several | 1.6.5.3 | WP_003584805.1 | -
NADH dehydrogenase (demethylmenaquinone-8 & 0 protons) | 2-Demethylmenaquinone 8 + H+ + NADH -> 2-Demethylmenaquinol 8 + NAD+ | cytoplasm | 1.6.5.3 | WP_003567189.1 | -
cytochrome oxidase bd (menaquinol-8: 2 protons) | 2 H+ [cytoplasm] + Menaquinol 8 [cytoplasm] + 0.5 O2 [cytoplasm] -> H2O [cytoplasm] + 2 H+ [extracellular] + Menaquinone 8 [cytoplasm] | several | 1.10.3.12 | 998820.3.15_17.peg or 998820.3.16_19.peg or 998820.3.2354.peg or 998820.3.2355_17.peg | -
NADH dehydrogenase (menaquinone-8 & 0 protons) | H+ + Menaquinone 8 + NADH -> Menaquinol 8 + NAD+ | cytoplasm | 1.6.5.3 | WP_003567189.1 | -
NADH dehydrogenase (menaquinone-8 & 2 protons) | 3 H+ [cytoplasm] + Menaquinone 8 [cytoplasm] + NADH [cytoplasm] -> 2 H+ [extracellular] + Menaquinol 8 [cytoplasm] + NAD+ [cytoplasm] | several | 1.6.5.3 | WP_003584805.1 | -

Genes: LCBD_RS06745, LCBD_RS06740, LCBD_RS06750, WP_003564973.1, LCBD_RS06760, LCBD_RS06755, 998820.3.15_17.peg, 998820.3.16_19.peg, 998820.3.2354.peg, 998820.3.2355_17.peg, LCBD_RS00365, LCBD_RS09010, WP_012491220.1, WP_003576111.1, WP_014566348.1, LCBD_RS00075, LCBD_RS11580, WP_003567189.1, WP_003584805.1

Subsystem: Respiration